One subsystem of Pseudomonas putida KT2440 (brsynth/rptools), a genome-scale metabolic model of Pseudomonas putida KT2440: 3 reactions and 2 genes.

1. RA6FDE8D6, EC 1.3.1.2
   H(+) + uracil + NADPH <-> NADP(+) + 5,6-dihydrouracil  (cytoplasm)
   Genes: Q88FQ0_PSEPK
   Rhea 18093, 18094; KEGG R00978; MetaNetX MNXR97814

2. RE1CA5644, EC 3.5.2.2
   H2O + 5,6-dihydrouracil -> H(+) + 3-ureidopropanoate  (cytoplasm)
   Rhea 16121, 16122; KEGG R02269; MetaNetX MNXR97432

3. RA6046011, EC 3.5.1.6
   2 H(+) + H2O + 3-ureidopropanoate -> CO2 + beta-alanine + NH4(+)  (cytoplasm)
   Genes: Q88Q81_PSEPK
   Rhea 11184, 11185; KEGG R00905; MetaNetX MNXR96347

Subsystem: metacyc:uracil degradation I (reductive)